Pichia pastoris genome-scale metabolic model (pkocabas80/iPichia2): Glycolysis/Gluconeogenesis
Organism: Komagataella pastoris
20 reactions and 22 genes.

reaction | equation | compartment | EC | gene rule | PMID
D-Fructose 1-phosphate D-glyceraldehyde-3-phosphate-lyase | d-fructose 1-phosphate ⇌ dihydroxyacetone phosphate + d-glyceraldehyde | cytosol | 4.1.2.13 | PAS_chr1-1_0072 or PAS_chr1-1_0319 | -
Sedoheptulose 1,7-bisphosphate D-glyceraldehyde-3-phosphate-lyase | sedoheptulose 1,7-bisphosphate ⇌ dihydroxyacetone phosphate + d-erythrose 4-phosphate | cytosol | 4.1.2.13 | PAS_chr1-1_0072 or PAS_chr1-1_0319 | -
fructose-bisphosphate aldolase | d-fructose 1,6-bisphosphate ⇌ dihydroxyacetone phosphate + glyceraldehyde 3-phosphate | cytosol | 4.1.2.13 | PAS_chr1-1_0072 or PAS_chr1-1_0319 | -
triose-phosphate isomerase | dihydroxyacetone phosphate ⇌ glyceraldehyde 3-phosphate | cytosol | 5.3.1.1 | PAS_chr3_0951 | -
glyceraldehyde-3-phosphate dehydrogenase | phosphate + nad+ + glyceraldehyde 3-phosphate ⇌ h+ + NADH + 3-phospho-d-glyceroyl phosphate | cytosol | 1.2.1.12 | PAS_chr2-1_0437 | -
phosphoglycerate kinase | ATP + 3-phospho-d-glycerate ⇌ ADP + 3-phospho-d-glyceroyl phosphate | cytosol | 2.7.2.3 | PAS_chr1-4_0292 | -
Phosphofructokinase | ATP + d-tagatose 6-phosphate → h+ + ADP + d-tagatose 1,6-biphosphate | cytosol | 2.7.1.11 | PAS_chr1-4_0047 and PAS_chr2-1_0402 | -
phosphofructokinase (s7p) | ATP + sedoheptulose 7-phosphate → h+ + ADP + sedoheptulose 1,7-bisphosphate | cytosol | 2.7.1.11 | PAS_chr1-4_0047 and PAS_chr2-1_0402 | -
enolase | 2-phospho-d-glycerate ⇌ H2O + phosphoenolpyruvate | cytosol | 4.2.1.11 | PAS_chr3_0082 | -
pyruvate kinase | h+ + ADP + phosphoenolpyruvate → ATP + pyruvate | cytosol | 2.7.1.40 | PAS_chr2-1_0769 | -
hexokinase (D-glucose:ATP) | d-glucose + ATP → h+ + ADP + alpha-d-glucose 6-phosphate | cytosol | 2.7.1.1 | PAS_chr3_1192 or PAS_chr4_0624 or PAS_chr1-4_0447 or PAS_chr1-4_0561 | -
Glucose-6-phosphate isomerase | alpha-d-glucose 6-phosphate ⇌ beta-d-glucose 6-phosphate | cytosol | 5.3.1.9 | PAS_chr3_0456 or PAS_chr1-4_0042 | -
Glucose-6-phosphate isomerase | beta-d-glucose 6-phosphate ⇌ d-fructose 6-phosphate | cytosol | 5.3.1.9 | PAS_chr3_0456 | -
phosphofructokinase | ATP + d-fructose 6-phosphate → h+ + ADP + d-fructose 1,6-bisphosphate | cytosol | 2.7.1.11 | PAS_chr1-4_0047 and PAS_chr2-1_0402 | -
fructose-bisphosphatase | H2O + d-fructose 1,6-bisphosphate → phosphate + d-fructose 6-phosphate | cytosol | 3.1.3.11 | PAS_chr3_0868 | -
glucose-6-phosphate isomerase | alpha-d-glucose 6-phosphate ⇌ d-fructose 6-phosphate | cytosol | 5.3.1.9 | PAS_chr3_0456 | -
hexokinase (D-mannose:ATP) | ATP + d-mannose → h+ + ADP + d-mannose 6-phosphate | cytosol | 2.7.1.1 | PAS_chr3_1192 or PAS_chr4_0624 or PAS_chr1-4_0447 or PAS_chr1-4_0561 | -
hexokinase (D-fructose:ATP) | ATP + d-fructose → h+ + ADP + d-fructose 6-phosphate | cytosol | 2.7.1.1 | PAS_chr3_1192 or PAS_chr4_0624 or PAS_chr1-4_0447 or PAS_chr1-4_0561 | -
pyruvate dehydrogenase (dihydrolipoamide dehydrogenase) | nad+ + dihydrolipoamide → h+ + NADH + lipoamide | mitochondria | 1.8.1.4 | PAS_chr2-1_0089 or PAS_chr2-2_0048 or PAS_chr1-3_0094 | -
phosphoglycerate mutase | 2-phospho-d-glycerate ⇌ 3-phospho-d-glycerate | cytosol | 5.4.2.1 | PAS_chr3_0826 or PAS_chr1-1_0427 or PAS_chr3_0693 | -

Genes: PAS_chr1-1_0072, PAS_chr1-1_0319, PAS_chr3_0456, PAS_chr1-4_0042, PAS_chr1-4_0047, PAS_chr2-1_0402, PAS_chr3_0082, PAS_chr3_0868, PAS_chr2-1_0437, PAS_chr3_1192, PAS_chr4_0624, PAS_chr1-4_0447, PAS_chr1-4_0561, PAS_chr2-1_0089, PAS_chr2-2_0048, PAS_chr1-3_0094, PAS_chr1-4_0292, PAS_chr3_0826, PAS_chr1-1_0427, PAS_chr3_0693, PAS_chr2-1_0769, PAS_chr3_0951